Cardiolipin Biosynthesis CL(15:0/i-16:0/i-22:0/i-22:0) (SMP0223150, PW224843)

Organism: Homo sapiens
Category: Metabolic

Summary:
Cardiolipin (CL) is an important component of the inner mitochondrial membrane where it constitutes about 20% of the total lipid composition. It is essential for the optimal function of numerous enzymes that are involved in mitochondrial energy metabolism (Wikipedia). Cardiolipin biosynthesis occurs mainly in the mitochondria, but there also exists an alternative synthesis route for CDP-diacylglycerol that takes place in the endoplasmic reticulum. This second route may supplement this pathway. All membrane-localized enzymes are coloured dark green in the image. First, dihydroxyacetone phosphate (or glycerone phosphate) from glycolysis is used by the cytosolic enzyme glycerol-3-phosphate dehydrogenase [NAD(+)] to synthesize sn-glycerol 3-phosphate. Second, the mitochondrial outer membrane enzyme glycerol-3-phosphate acyltransferase esterifies an acyl-group to the sn-1 position of sn-glycerol 3-phosphate to form 1-acyl-sn-glycerol 3-phosphate (lysophosphatidic acid or LPA). Third, the enzyme 1-acyl-sn-glycerol-3-phosphate acyltransferase converts LPA into phosphatidic acid (PA or 1,2-diacyl-sn-glycerol 3-phosphate) by esterifying an acyl-group to the sn-2 position of the glycerol backbone. PA is then transferred to the inner mitochondrial membrane to continue cardiolipin synthesis. Fourth, magnesium-dependent phosphatidate cytidylyltransferase catalyzes the conversion of PA into CDP-diacylglycerol. Fifth, CDP-diacylglycerol--glycerol-3-phosphate 3-phosphatidyltransferase synthesizes phosphatidylglycerophosphate (PGP). Sixth, phosphatidylglycerophosphatase and protein-tyrosine phosphatase dephosphorylates PGP to form phosphatidylglycerol (PG). Last, cardiolipin synthase catalyzes the synthesis of cardiolipin by transferring a phosphatidyl group from a second CDP-diacylglycerol to PG. It requires a divalent metal cation cofactor.

Proteins:
Glycerol-3-phosphate dehydrogenase [NAD(+)], cytoplasmic (GPD1, P21695); 1-Acyl-sn-glycerol-3-phosphate acyltransferase epsilon (AGPAT5, Q9NUQ2); Phosphatidate cytidylyltransferase 2 (CDS2, O95674); CDP-diacylglycerol--glycerol-3-phosphate 3-phosphatidyltransferase, mitochondrial (PGS1, Q32NB8); Phosphatidylglycerophosphatase and protein-tyrosine phosphatase 1 (PTPMT1, Q8WUK0); Cardiolipin synthase (CRLS1, Q9UJA2); Glycerol-3-phosphate acyltransferase

Genes in the diagram:
GPAM

Metabolites:
CDP-DG(15:0/15:0); Coenzyme A; Cytidine monophosphate; Cytidine triphosphate; Dihydroxyacetone phosphate; Glycerol 3-phosphate; Hydrogen Ion; LysoPA(15:0/0:0); NAD; NADH; Oleoyl-CoA; PA(15:0/15:0); PG(16:0/16:0); PGP(15:0/15:0); Phosphate; Pyrophosphate; Tetradecanoyl-CoA ; Water

Reactions among these elements:
1. Dihydroxyacetone phosphate + NADH => Glycerol 3-phosphate + NAD; catalysed by Glycerol-3-phosphate dehydrogenase [NAD(+)], cytoplasmic (GPD1)
2. CDP-DG(15:0/15:0) + Glycerol 3-phosphate => PGP(15:0/15:0) + Cytidine monophosphate; catalysed by CDP-diacylglycerol--glycerol-3-phosphate 3-phosphatidyltransferase, mitochondrial

References:
PMID 16678169, PMID 21173190, PMID 22409430, PMID 18238778, PMID 16460752, PMID 24549054, PMID 7772607, PMID 14702039, PMID 17974005